One subsystem of Path2Models BMID000000140761, a genome-scale metabolic model of Prochlorococcus marinus (strain MIT 9303): 5 reactions and 4 genes.
The model assigns no subsystems; reactions are grouped by the KEGG pathway of their KEGG reaction, so a group may be only a fragment of its pathway. Arrows are two-way because the pipeline did not curate directions.

1. 4-aminobutanal:NAD+ 1-oxidoreductase, EC 1.2.1.-, 1.2.1.19, 1.2.1.3
   H2O + 4-ammoniobutanal + NAD(+) <=> 2 H(+) + NADH(2-) + 4-aminobutanoate  (intracellular)
   Genes: P9303_21711

2. 3-aminopropanal:NAD+ oxidoreductase, EC 1.2.1.-, 1.2.1.19, 1.2.1.3, 1.2.1.5, 1.2.1.8
   H2O + 3-ammoniopropanal + NAD(+) <=> 2 H(+) + NADH(2-) + beta-alanine zwitterion  (intracellular)
   Genes: P9303_21711

3. (R)-Pantoate:beta-alanine ligase (AMP-forming), EC 6.3.2.1
   H(+) + diphosphate(3-) + AMP + (R)-pantothenate <=> beta-alanine zwitterion + ATP + (R)-pantoate  (intracellular)
   Genes: P9303_22471

4. L-aspartate 1-carboxy-lyase (beta-alanine-forming), EC 4.1.1.11, 4.1.1.15
   H(+) + L-aspartate(1-) <=> CO(2) + beta-alanine zwitterion  (intracellular)
   Genes: P9303_18041

5. S-adenosylmethioninamine:spermidine 3-aminopropyltransferase, EC 2.5.1.16, 2.5.1.22
   H(+) + 5'-S-methyl-5'-thioadenosine + spermine(4+) <=> spermidine(3+) + S-adenosylmethioninaminium  (intracellular)
   Genes: P9303_29501

Genes: P9303_21711, P9303_29501, P9303_22471, P9303_18041

Subsystem: beta-Alanine metabolism